Purine metabolism in an organism or community that the file does not name
Subsystem of Oleispira_sp_MAG_03_testmultiplegenomes (TheMEMOLab/SalmonMicrobialGenomeAtlas_SMGA), a genome-scale metabolic model of an organism or community that the file does not name. It holds 66 reactions and 65 genes.
The model file names no subsystems; reactions are grouped by the subsystem or pathway that their identifiers have in BiGG, VMH, KEGG or MetaCyc, so a group may be only a fragment of its pathway.

1. ATP diphosphohydrolase diphosphate forming, EC 3.6.1.8
   ATP + H2O → 2 H+ + Diphosphate + AMP  (cytosol)
   Genes: Oleispira_sp._MAG_03__testmultiplegenomes.RAST.CDS.2878 or Oleispira_sp._MAG_03__testmultiplegenomes.RAST.CDS.3408

2. ATP diphosphate lyase cyclizing 3 5 cyclic AMP forming, EC 4.6.1.1
   ATP → H+ + Diphosphate + CAMP  (cytosol)
   Genes: Oleispira_sp._MAG_03__testmultiplegenomes.RAST.CDS.1456 or Oleispira_sp._MAG_03__testmultiplegenomes.RAST.CDS.1727 or Oleispira_sp._MAG_03__testmultiplegenomes.RAST.CDS.685

3. adenosine 3 5 phosphate 5 nucleotidohydrolase, EC 3.1.4.17, 3.1.4.53
   H2O + CAMP ⇌ H+ + AMP  (cytosol)
   Genes: Oleispira_sp._MAG_03__testmultiplegenomes.RAST.CDS.1739

4. P1 P4 bis5 adenosyl tetraphosphate nucleotidebisphosphohydrolase, EC 3.6.1.41
   H2O + P1,P4-Bis(5'-adenosyl) tetraphosphate → 2 ADP  (cytosol)
   Genes: Oleispira_sp._MAG_03__testmultiplegenomes.RAST.CDS.2462

5. ATP AMP phosphotransferase, EC 2.7.4.3
   ATP + H+ + AMP ⇌ 2 ADP  (cytosol)
   Genes: Oleispira_sp._MAG_03__testmultiplegenomes.RAST.CDS.2875

6. Adenosine 5 monophosphate phosphohydrolase, EC 3.1.3.5
   H2O + AMP → Phosphate + Adenosine  (cytosol)
   Genes: Oleispira_sp._MAG_03__testmultiplegenomes.RAST.CDS.820 or Oleispira_sp._MAG_03__testmultiplegenomes.RAST.CDS.201

7. Adenosine aminohydrolase, EC 3.5.4.4
   H2O + H+ + Adenosine → Ammonium + Inosine  (cytosol)
   Genes: Oleispira_sp._MAG_03__testmultiplegenomes.RAST.CDS.2691

8. GDP phosphohydrolase, EC 3.6.1.42, 3.6.1.5, 3.6.1.6
   H2O + GDP → 2 H+ + Phosphate + GMP  (cytosol)
   Genes: Oleispira_sp._MAG_03__testmultiplegenomes.RAST.CDS.73

9. ATP GMP phosphotransferase, EC 2.7.4.8
   ATP + H+ + GMP ⇌ ADP + GDP  (cytosol)
   Genes: Oleispira_sp._MAG_03__testmultiplegenomes.RAST.CDS.2732

10. Guanosine 5 monophosphate phosphohydrolase, EC 3.1.3.5
   H2O + GMP → Phosphate + Guanosine  (cytosol)
   Genes: Oleispira_sp._MAG_03__testmultiplegenomes.RAST.CDS.201 or Oleispira_sp._MAG_03__testmultiplegenomes.RAST.CDS.2699

11. ATP GDP phosphotransferase, EC 2.7.4.6
   ATP + GDP ⇌ ADP + GTP  (cytosol)
   Genes: Oleispira_sp._MAG_03__testmultiplegenomes.RAST.CDS.2860

12. GTP phosphohydrolase, EC 3.6.1.15, 3.6.1.5, 3.6.5.1
   H2O + GTP → H+ + Phosphate + GDP  (cytosol)
   Genes: Oleispira_sp._MAG_03__testmultiplegenomes.RAST.CDS.1719

13. guanosine 3 5 bisdiphosphate 3 diphosphohydrolase, EC 3.1.7.2
   H2O + Guanosine 3',5'-bis(diphosphate) → Diphosphate + GDP  (cytosol)
   Genes: Oleispira_sp._MAG_03__testmultiplegenomes.RAST.CDS.2734

14. GTP diphosphohydrolase diphosphate forming, EC 3.6.1.19, 3.6.1.8
   H2O + GTP → 2 H+ + Diphosphate + GMP  (cytosol)
   Genes: Oleispira_sp._MAG_03__testmultiplegenomes.RAST.CDS.2878

15. ATP GTP 3 diphosphotransferase, EC 2.7.6.5
   ATP + GTP → 2 H+ + AMP + Guanosine 3'-diphosphate 5'-triphosphate  (cytosol)
   Genes: Oleispira_sp._MAG_03__testmultiplegenomes.RAST.CDS.2879 or Oleispira_sp._MAG_03__testmultiplegenomes.RAST.CDS.2734

16. ATP sulfate adenylyltransferase, EC 2.7.7.4
   ATP + Sulfate ⇌ Diphosphate + Adenosine 5'-phosphosulfate  (cytosol)
   Genes: (Oleispira_sp._MAG_03__testmultiplegenomes.RAST.CDS.286 or Oleispira_sp._MAG_03__testmultiplegenomes.RAST.CDS.746) or (Oleispira_sp._MAG_03__testmultiplegenomes.RAST.CDS.285 or Oleispira_sp._MAG_03__testmultiplegenomes.RAST.CDS.747)

17. ATP adenylylsulfate 3 phosphotransferase, EC 2.7.1.25
   ATP + Adenosine 5'-phosphosulfate → H+ + ADP + 3'-Phosphoadenylyl sulfate  (cytosol)
   Genes: Oleispira_sp._MAG_03__testmultiplegenomes.RAST.CDS.1049 or Oleispira_sp._MAG_03__testmultiplegenomes.RAST.CDS.744

18. ATP IDP phosphotransferase, EC 2.7.4.6
   ATP + IDP ⇌ ADP + ITP  (cytosol)
   Genes: Oleispira_sp._MAG_03__testmultiplegenomes.RAST.CDS.2860

19. Inosine 5 triphosphate pyrophosphohydrolase, EC 3.6.1.-, 3.6.1.19, 3.6.1.8
   H2O + ITP → 2 H+ + Diphosphate + IMP  (cytosol)
   Genes: Oleispira_sp._MAG_03__testmultiplegenomes.RAST.CDS.2690

20. Inosine 5 monophosphate phosphohydrolase, EC 3.1.3.5, 3.1.3.99
   H2O + IMP → Phosphate + Inosine  (cytosol)
   Genes: Oleispira_sp._MAG_03__testmultiplegenomes.RAST.CDS.201 or Oleispira_sp._MAG_03__testmultiplegenomes.RAST.CDS.2699

21. IMP 1 2 hydrolase decyclizing, EC 2.1.2.3, 3.5.4.10
   H2O + IMP ⇌ 5-Formamido-1-(5-phospho-D-ribosyl)imidazole-4-carboxamide  (cytosol)
   Genes: Oleispira_sp._MAG_03__testmultiplegenomes.RAST.CDS.3108

22. 10 Formyltetrahydrofolate 5 phosphoribosyl 5 amino 4 imidazolecarboxamide formyltransferase, EC 2.1.2.3
   10-Formyltetrahydrofolate + 5-Amino-1-(5-Phospho-D-ribosyl)imidazole-4-carboxamide ⇌ 5,6,7,8-Tetrahydrofolate + 5-Formamido-1-(5-phospho-D-ribosyl)imidazole-4-carboxamide  (cytosol)
   Genes: Oleispira_sp._MAG_03__testmultiplegenomes.RAST.CDS.3108

23. 10 Formyltetrahydrofolate 5 phosphoribosylglycinamide formyltransferase, EC 2.1.2.2
   10-Formyltetrahydrofolate + N1-(5-Phospho-D-ribosyl)glycinamide ⇌ H+ + 5,6,7,8-Tetrahydrofolate + N2-Formyl-N1-(5-phospho-D-ribosyl)glycinamide  (cytosol)
   Genes: Oleispira_sp._MAG_03__testmultiplegenomes.RAST.CDS.1354

24. 5 Phosphoribosylformylglycinamide L glutamine amido ligase ADP forming, EC 6.3.5.3
   ATP + H2O + L-Glutamine + N2-Formyl-N1-(5-phospho-D-ribosyl)glycinamide → H+ + ADP + Phosphate + L-Glutamate + 2-(Formamido)-N1-(5-phospho-D-ribosyl)acetamidine  (cytosol)
   Genes: (Oleispira_sp._MAG_03__testmultiplegenomes.RAST.CDS.2360 or Oleispira_sp._MAG_03__testmultiplegenomes.RAST.CDS.257) and (Oleispira_sp._MAG_03__testmultiplegenomes.RAST.CDS.2360 or Oleispira_sp._MAG_03__testmultiplegenomes.RAST.CDS.257)

25. 2 Formamido N1 5 phosphoribosylacetamidine cyclo ligase ADP forming, EC 6.3.3.1
   ATP + 2-(Formamido)-N1-(5-phospho-D-ribosyl)acetamidine → H+ + ADP + Phosphate + 5-amino-1-(5-phospho-D-ribosyl)imidazole  (cytosol)
   Genes: Oleispira_sp._MAG_03__testmultiplegenomes.RAST.CDS.1353

26. 5 amino 1 5 phospho D ribosylimidazole carbon dioxide ligase ADP forming, EC 6.3.4.18
   ATP + Bicarbonate + 5-amino-1-(5-phospho-D-ribosyl)imidazole → H+ + ADP + Phosphate + 5-phosphoribosyl-5-carboxyaminoimidazole  (cytosol)
   Genes: Oleispira_sp._MAG_03__testmultiplegenomes.RAST.CDS.176

27. 5 carboxyamino 1 5 phospho D ribosylimidazole carboxymutase, EC 5.4.99.18
   5-phosphoribosyl-5-carboxyaminoimidazole ⇌ 5-amino-1-(5-phospho-D-ribosyl)imidazole-4-carboxylate  (cytosol)
   Genes: Oleispira_sp._MAG_03__testmultiplegenomes.RAST.CDS.177

28. 1 5 Phosphoribosyl 5 amino 4 carboxyimidazole L aspartate ligase ADP forming, EC 6.3.2.6
   ATP + L-Aspartate + 5-amino-1-(5-phospho-D-ribosyl)imidazole-4-carboxylate → H+ + ADP + Phosphate + (S)-2-[5-Amino-1-(5-phospho-D-ribosyl)imidazole-4-carboxamido]succinate  (cytosol)
   Genes: Oleispira_sp._MAG_03__testmultiplegenomes.RAST.CDS.2958

29. 1 5 Phosphoribosyl 5 amino 4 N succinocarboxamide imidazole AMP lyase, EC 4.3.2.2
   (S)-2-[5-Amino-1-(5-phospho-D-ribosyl)imidazole-4-carboxamido]succinate ⇌ H+ + Fumarate + 5-Amino-1-(5-Phospho-D-ribosyl)imidazole-4-carboxamide  (cytosol)
   Genes: Oleispira_sp._MAG_03__testmultiplegenomes.RAST.CDS.760

30. 1 5 Phosphoribosyl 5 amino 4 imidazolecarboxamide pyrophosphate phosphoribosyltransferase, EC 2.4.2.7
   H+ + Diphosphate + 5-Amino-1-(5-Phospho-D-ribosyl)imidazole-4-carboxamide ⇌ 5-Phospho-alpha-D-ribose 1-diphosphate + 5a4icamide  (cytosol)
   Genes: Oleispira_sp._MAG_03__testmultiplegenomes.RAST.CDS.3431

31. AMP diphosphate phospho D ribosyltransferase, EC 2.4.2.7, 2.4.2.8
   5-Phospho-alpha-D-ribose 1-diphosphate + Adenine → H+ + Diphosphate + AMP  (cytosol)
   Genes: Oleispira_sp._MAG_03__testmultiplegenomes.RAST.CDS.3431

32. 5 phosphoribosylamine diphosphate phospho alpha D ribosyltransferase glutamate amidating, EC 2.4.2.14
   H2O + L-Glutamine + 5-Phospho-alpha-D-ribose 1-diphosphate → H+ + Diphosphate + L-Glutamate + 5-Phospho-beta-D-ribosylamine  (cytosol)
   Genes: Oleispira_sp._MAG_03__testmultiplegenomes.RAST.CDS.2804

33. 5 Phospho D ribosylamine glycine ligase ADP forming, EC 6.3.4.13
   ATP + Glycine + 5-Phospho-beta-D-ribosylamine → H+ + ADP + Phosphate + N1-(5-Phospho-D-ribosyl)glycinamide  (cytosol)
   Genes: Oleispira_sp._MAG_03__testmultiplegenomes.RAST.CDS.3110

34. IMP diphosphate phospho D ribosyltransferase, EC 2.4.2.8
   5-Phospho-alpha-D-ribose 1-diphosphate + Hypoxanthine → H+ + Diphosphate + IMP  (cytosol)
   Genes: Oleispira_sp._MAG_03__testmultiplegenomes.RAST.CDS.264 or Oleispira_sp._MAG_03__testmultiplegenomes.RAST.CDS.3046

35. IMP NAD plus oxidoreductase, EC 1.1.1.205
   H2O + NAD+ + IMP ⇌ H+ + NADH + Xanthosine 5'-phosphate  (cytosol)
   Genes: Oleispira_sp._MAG_03__testmultiplegenomes.RAST.CDS.3140

36. Xanthosine 5 phosphate L glutamine amido ligase AMP forming, EC 6.3.5.2
   ATP + H2O + L-Glutamine + Xanthosine 5'-phosphate → 3 H+ + Diphosphate + AMP + L-Glutamate + GMP  (cytosol)
   Genes: Oleispira_sp._MAG_03__testmultiplegenomes.RAST.CDS.3141 or Oleispira_sp._MAG_03__testmultiplegenomes.RAST.CDS.3141

37. Xanthosine 5 phosphate phosphohydrolase, EC 3.1.3.5
   H2O + Xanthosine 5'-phosphate → Phosphate + Xanthosine  (cytosol)
   Genes: Oleispira_sp._MAG_03__testmultiplegenomes.RAST.CDS.201 or Oleispira_sp._MAG_03__testmultiplegenomes.RAST.CDS.2699

38. IMP L aspartate ligase GDP forming, EC 6.3.4.4
   GTP + L-Aspartate + IMP → 2 H+ + Phosphate + GDP + N6-(1,2-Dicarboxyethyl)-AMP  (cytosol)
   Genes: Oleispira_sp._MAG_03__testmultiplegenomes.RAST.CDS.1659

39. N6 1 2 dicarboxyethylAMP AMP lyase fumarate forming, EC 4.3.2.2
   N6-(1,2-Dicarboxyethyl)-AMP ⇌ AMP + Fumarate  (cytosol)
   Genes: Oleispira_sp._MAG_03__testmultiplegenomes.RAST.CDS.760 or Oleispira_sp._MAG_03__testmultiplegenomes.RAST.CDS.760

40. GMP diphosphate 5 phospho alpha D ribosyltransferase, EC 2.4.2.22, 2.4.2.7, 2.4.2.8
   5-Phospho-alpha-D-ribose 1-diphosphate + Guanine → H+ + Diphosphate + GMP  (cytosol)
   Genes: (Oleispira_sp._MAG_03__testmultiplegenomes.RAST.CDS.3046 or Oleispira_sp._MAG_03__testmultiplegenomes.RAST.CDS.264) or Oleispira_sp._MAG_03__testmultiplegenomes.RAST.CDS.718

41. XMP pyrophosphate phosphoribosyltransferase, EC 2.4.2.22, 2.4.2.8
   5-Phospho-alpha-D-ribose 1-diphosphate + Xanthine → H+ + Diphosphate + Xanthosine 5'-phosphate  (cytosol)
   Genes: Oleispira_sp._MAG_03__testmultiplegenomes.RAST.CDS.718

42. ADP ribose ribophosphohydrolase, EC 3.6.1.-, 3.6.1.13, 3.6.1.21
   H2O + ADPribose → 2 H+ + AMP + Alpha-D-Ribose 5-phosphate  (cytosol)
   Genes: Oleispira_sp._MAG_03__testmultiplegenomes.RAST.CDS.1737 or Oleispira_sp._MAG_03__testmultiplegenomes.RAST.CDS.739

43. ATP dAMP phosphotransferase, EC 2.7.4.11, 2.7.4.3
   ATP + H+ + DAMP ⇌ ADP + DADP  (cytosol)
   Genes: Oleispira_sp._MAG_03__testmultiplegenomes.RAST.CDS.2875

44. ATP dADP phosphotransferase, EC 2.7.4.6
   ATP + DADP ⇌ ADP + DATP  (cytosol)
   Genes: Oleispira_sp._MAG_03__testmultiplegenomes.RAST.CDS.2860

45. Guanine aminohydrolase, EC 3.5.4.3
   H2O + H+ + Guanine → Ammonium + Xanthine  (cytosol)
   Genes: Oleispira_sp._MAG_03__testmultiplegenomes.RAST.CDS.717 or Oleispira_sp._MAG_03__testmultiplegenomes.RAST.CDS.704

46. hypoxanthine NAD plus oxidoreductase, EC 1.17.1.4
   H2O + NAD+ + Hypoxanthine ⇌ H+ + NADH + Xanthine  (cytosol)
   Genes: Oleispira_sp._MAG_03__testmultiplegenomes.RAST.CDS.710 or Oleispira_sp._MAG_03__testmultiplegenomes.RAST.CDS.711 or Oleispira_sp._MAG_03__testmultiplegenomes.RAST.CDS.711

47. xanthine NAD plus oxidoreductase, EC 1.1.1.204, 1.17.1.4
   H2O + NAD+ + Xanthine → H+ + NADH + Urate  (cytosol)
   Genes: Oleispira_sp._MAG_03__testmultiplegenomes.RAST.CDS.710 and Oleispira_sp._MAG_03__testmultiplegenomes.RAST.CDS.711 and Oleispira_sp._MAG_03__testmultiplegenomes.RAST.CDS.711

48. 2 Deoxyadenosine 5 monophosphate phosphohydrolase, EC 3.1.3.5
   H2O + DAMP → Phosphate + Deoxyadenosine  (cytosol)
   Genes: Oleispira_sp._MAG_03__testmultiplegenomes.RAST.CDS.201 or Oleispira_sp._MAG_03__testmultiplegenomes.RAST.CDS.2699

49. Deoxyadenosine aminohydrolase, EC 3.5.4.4
   H2O + H+ + Deoxyadenosine → Ammonium + Deoxyinosine  (cytosol)
   Genes: Oleispira_sp._MAG_03__testmultiplegenomes.RAST.CDS.2691

50. Allantoate amidinohydrolase, EC 3.5.3.4
   H2O + Allantoate ⇌ Urea + (-)-Ureidoglycolate  (cytosol)
   Genes: Oleispira_sp._MAG_03__testmultiplegenomes.RAST.CDS.708

51. S ureidoglycolate urea lyase glyoxylate forming, EC 4.3.2.3
   (-)-Ureidoglycolate ⇌ Urea + Glyoxylate  (cytosol)
   Genes: Oleispira_sp._MAG_03__testmultiplegenomes.RAST.CDS.705

52. Urea amidohydrolase, EC 3.5.1.5
   H2O + 2 H+ + Urea → CO2 + 2 Ammonium  (cytosol)
   Genes: (Oleispira_sp._MAG_03__testmultiplegenomes.RAST.CDS.1473 and Oleispira_sp._MAG_03__testmultiplegenomes.RAST.CDS.1480 and Oleispira_sp._MAG_03__testmultiplegenomes.RAST.CDS.1475 and Oleispira_sp._MAG_03__testmultiplegenomes.RAST.CDS.1474) or (Oleispira_sp._MAG_03__testmultiplegenomes.RAST.CDS.1479 and Oleispira_sp._MAG_03__testmultiplegenomes.RAST.CDS.1478 and Oleispira_sp._MAG_03__testmultiplegenomes.RAST.CDS.1477)

53. XTP pyrophosphohydrolase, EC 3.6.1.-, 3.6.1.19, 3.6.1.66
   H2O + XTP → 2 H+ + Diphosphate + Xanthosine 5'-phosphate  (cytosol)
   Genes: Oleispira_sp._MAG_03__testmultiplegenomes.RAST.CDS.2690

54. ATP dIDP phosphotransferase, EC 2.7.4.6
   ATP + DIDP; 2'-deoxyinosine-5'-diphosphate(3-) ⇌ ADP + DITP(4-)  (cytosol)
   Genes: Oleispira_sp._MAG_03__testmultiplegenomes.RAST.CDS.2860

55. 2 Deoxyinosine 5 triphosphate pyrophosphohydrolase, EC 3.6.1.-, 3.6.1.19
   H2O + DITP(4-) → 2 H+ + Diphosphate + DIMP C10H12N4O7P  (cytosol)
   Genes: Oleispira_sp._MAG_03__testmultiplegenomes.RAST.CDS.2690

56. 2 3 Cyclic AMP 3 nucleotidohydrolase, EC 3.1.4.16
   H2O + 2',3'-Cyclic AMP → H+ + 3 AMP  (cytosol)
   Genes: Oleispira_sp._MAG_03__testmultiplegenomes.RAST.CDS.3404

57. 2 3 Cyclic GMP 3 nucleotidohydrolase, EC 3.1.4.16
   H2O + 2',3'-Cyclic GMP → H+ + Guanosine 3 phosphate  (cytosol)
   Genes: Oleispira_sp._MAG_03__testmultiplegenomes.RAST.CDS.3404

58. 5 hydroxyisourate amidohydrolase, EC 3.5.2.17
   H2O + 5-Hydroxyisourate → H+ + 5hxudidzcba  (cytosol)
   Genes: Oleispira_sp._MAG_03__testmultiplegenomes.RAST.CDS.706

59. R06605
   5hxudidzcba → CO2 + alltn_R  (cytosol)
   Genes: unknown gene

60. RXN 6201x, EC 4.1.1.97
   H+ + 5hxudidzcba → CO2 + (S)-(+)-allantoin  (cytosol)
   Genes: Oleispira_sp._MAG_03__testmultiplegenomes.RAST.CDS.707

61. 2 Deoxyadenosine 5 diphosphate oxidized thioredoxin 2 oxidoreductase, EC 1.17.4.1
   ADP + Reduced thioredoxin → H2O + DADP + Oxidized thioredoxin  (cytosol)
   Genes: Oleispira_sp._MAG_03__testmultiplegenomes.RAST.CDS.1282 or Oleispira_sp._MAG_03__testmultiplegenomes.RAST.CDS.1281

62. 2 Deoxyguanosine 5 diphosphate oxidized thioredoxin 2 oxidoreductase, EC 1.17.4.1
   GDP + Reduced thioredoxin → H2O + DGDP + Oxidized thioredoxin  (cytosol)
   Genes: (Oleispira_sp._MAG_03__testmultiplegenomes.RAST.CDS.2600 or Oleispira_sp._MAG_03__testmultiplegenomes.RAST.CDS.2700) or Oleispira_sp._MAG_03__testmultiplegenomes.RAST.CDS.1282 or Oleispira_sp._MAG_03__testmultiplegenomes.RAST.CDS.1281

63. ATP dGDP phosphotransferase, EC 2.7.4.6
   ATP + DGDP ⇌ ADP + DGTP  (cytosol)
   Genes: Oleispira_sp._MAG_03__testmultiplegenomes.RAST.CDS.2860

64. 2 Deoxyguanosine 5 triphosphate diphosphohydrolase, EC 3.6.1.-, 3.6.1.19
   H2O + DGTP → 2 H+ + Diphosphate + DGMP  (cytosol)
   Genes: Oleispira_sp._MAG_03__testmultiplegenomes.RAST.CDS.2878

65. 2 Deoxyguanosine 5 monophosphate phosphohydrolase, EC 3.1.3.5
   H2O + DGMP → Phosphate + Deoxyguanosine  (cytosol)
   Genes: Oleispira_sp._MAG_03__testmultiplegenomes.RAST.CDS.2699 or Oleispira_sp._MAG_03__testmultiplegenomes.RAST.CDS.201

66. ATP dGMP phosphotransferase, EC 2.7.4.12, 2.7.4.8
   ATP + H+ + DGMP ⇌ ADP + DGDP  (cytosol)
   Genes: Oleispira_sp._MAG_03__testmultiplegenomes.RAST.CDS.2732

Genes: Oleispira_sp._MAG_03__testmultiplegenomes.RAST.CDS.2878, Oleispira_sp._MAG_03__testmultiplegenomes.RAST.CDS.3408, Oleispira_sp._MAG_03__testmultiplegenomes.RAST.CDS.1456, Oleispira_sp._MAG_03__testmultiplegenomes.RAST.CDS.1727, Oleispira_sp._MAG_03__testmultiplegenomes.RAST.CDS.685, Oleispira_sp._MAG_03__testmultiplegenomes.RAST.CDS.2462, Oleispira_sp._MAG_03__testmultiplegenomes.RAST.CDS.2875, Oleispira_sp._MAG_03__testmultiplegenomes.RAST.CDS.1473, Oleispira_sp._MAG_03__testmultiplegenomes.RAST.CDS.1480, Oleispira_sp._MAG_03__testmultiplegenomes.RAST.CDS.1475, Oleispira_sp._MAG_03__testmultiplegenomes.RAST.CDS.1474, Oleispira_sp._MAG_03__testmultiplegenomes.RAST.CDS.1479, Oleispira_sp._MAG_03__testmultiplegenomes.RAST.CDS.1478, Oleispira_sp._MAG_03__testmultiplegenomes.RAST.CDS.1477, Oleispira_sp._MAG_03__testmultiplegenomes.RAST.CDS.820, Oleispira_sp._MAG_03__testmultiplegenomes.RAST.CDS.201, Oleispira_sp._MAG_03__testmultiplegenomes.RAST.CDS.3431, Oleispira_sp._MAG_03__testmultiplegenomes.RAST.CDS.1739, Oleispira_sp._MAG_03__testmultiplegenomes.RAST.CDS.73, Oleispira_sp._MAG_03__testmultiplegenomes.RAST.CDS.2860, Oleispira_sp._MAG_03__testmultiplegenomes.RAST.CDS.2732, Oleispira_sp._MAG_03__testmultiplegenomes.RAST.CDS.1719, Oleispira_sp._MAG_03__testmultiplegenomes.RAST.CDS.2734, Oleispira_sp._MAG_03__testmultiplegenomes.RAST.CDS.2879, Oleispira_sp._MAG_03__testmultiplegenomes.RAST.CDS.1049, Oleispira_sp._MAG_03__testmultiplegenomes.RAST.CDS.744, Oleispira_sp._MAG_03__testmultiplegenomes.RAST.CDS.286, Oleispira_sp._MAG_03__testmultiplegenomes.RAST.CDS.746, Oleispira_sp._MAG_03__testmultiplegenomes.RAST.CDS.285, Oleispira_sp._MAG_03__testmultiplegenomes.RAST.CDS.747, Oleispira_sp._MAG_03__testmultiplegenomes.RAST.CDS.2690, Oleispira_sp._MAG_03__testmultiplegenomes.RAST.CDS.705, Oleispira_sp._MAG_03__testmultiplegenomes.RAST.CDS.1737, Oleispira_sp._MAG_03__testmultiplegenomes.RAST.CDS.739, Oleispira_sp._MAG_03__testmultiplegenomes.RAST.CDS.2804, Oleispira_sp._MAG_03__testmultiplegenomes.RAST.CDS.760, Oleispira_sp._MAG_03__testmultiplegenomes.RAST.CDS.2699, Oleispira_sp._MAG_03__testmultiplegenomes.RAST.CDS.3108, Oleispira_sp._MAG_03__testmultiplegenomes.RAST.CDS.3140, Oleispira_sp._MAG_03__testmultiplegenomes.RAST.CDS.264, Oleispira_sp._MAG_03__testmultiplegenomes.RAST.CDS.3046, Oleispira_sp._MAG_03__testmultiplegenomes.RAST.CDS.1659, Oleispira_sp._MAG_03__testmultiplegenomes.RAST.CDS.718, Oleispira_sp._MAG_03__testmultiplegenomes.RAST.CDS.3141, Oleispira_sp._MAG_03__testmultiplegenomes.RAST.CDS.2691, Oleispira_sp._MAG_03__testmultiplegenomes.RAST.CDS.717, Oleispira_sp._MAG_03__testmultiplegenomes.RAST.CDS.704, Oleispira_sp._MAG_03__testmultiplegenomes.RAST.CDS.710, Oleispira_sp._MAG_03__testmultiplegenomes.RAST.CDS.711, Oleispira_sp._MAG_03__testmultiplegenomes.RAST.CDS.708, Oleispira_sp._MAG_03__testmultiplegenomes.RAST.CDS.3404, Oleispira_sp._MAG_03__testmultiplegenomes.RAST.CDS.3110, Oleispira_sp._MAG_03__testmultiplegenomes.RAST.CDS.1353, Oleispira_sp._MAG_03__testmultiplegenomes.RAST.CDS.1354, Oleispira_sp._MAG_03__testmultiplegenomes.RAST.CDS.2360, Oleispira_sp._MAG_03__testmultiplegenomes.RAST.CDS.257, Oleispira_sp._MAG_03__testmultiplegenomes.RAST.CDS.2958, Oleispira_sp._MAG_03__testmultiplegenomes.RAST.CDS.706, Oleispira_sp._MAG_03__testmultiplegenomes.RAST.CDS.176, Oleispira_sp._MAG_03__testmultiplegenomes.RAST.CDS.177, Oleispira_sp._MAG_03__testmultiplegenomes.RAST.CDS.1282, Oleispira_sp._MAG_03__testmultiplegenomes.RAST.CDS.1281, Oleispira_sp._MAG_03__testmultiplegenomes.RAST.CDS.2600, Oleispira_sp._MAG_03__testmultiplegenomes.RAST.CDS.2700, Oleispira_sp._MAG_03__testmultiplegenomes.RAST.CDS.707